One subsystem of AGORA2 Escherichia coli KTE29, a genome-scale metabolic model of Escherichia coli KTE29, version 2.01: 9 reactions and 19 genes.

1. N-acetylglutamate synthase, EC 2.3.1.1
   Acetyl-CoA + L-glutamate -> N-acetyl-L-glutamate(2-) + CoA + H+  (cytosol)
   Genes: 1169348.3.2734_1.peg

2. Acetylornithine deacetylase, reversible, EC 3.5.1.14, 3.5.1.16
   N(2)-acetyl-L-ornithine + H2O <-> Acetate + Ornithine  (cytosol)
   Genes: 1169348.3.1190_14.peg or 1169348.3.1640_10.peg or 1169348.3.2542_14.peg or 1169348.3.3285_8.peg

3. Glycine Amidinotransferase, Cytosolic, EC 2.1.4.1
   L-arginine + Glycine <-> guanidinoacetic acid + Ornithine  (cytosol)
   Genes: WEQ_RS00930 or WEQ_RS03120 or WEQ_RS10535 or WEQ_RS18630

4. ornithine carbamoyltransferase, EC 2.1.3.3
   Carbamoyl phosphate + Ornithine <-> L-citrulline + H+ + phosphate  (cytosol)
   Genes: 1169348.3.4210_21.peg

5. Ornithine Decarboxylase, EC 4.1.1.17
   H+ + Ornithine -> CO2 + Putrescine  (cytosol)
   Genes: (WP_000839747.1 or WEQ_RS19250 or WEQ_RS07970 or WP_001297242.1) or (WEQ_RS08655 or WP_001120699.1)

6. Spermidine Synthase, EC 2.5.1.16
   S-Adenosylmethioninamine + Putrescine -> 5-Methylthioadenosine + H+ + Spermidine  (cytosol)
   Genes: WEQ_RS00400

7. N-acetyl-g-glutamyl-phosphate reductase, EC 1.2.1.38
   2-acetamido-5-oxopentanoate + NADP+ + phosphate <-> N-acetyl-L-gamma-glutamyl phosphate(3-) + H+ + NADPH  (cytosol)
   Genes: 1169348.3.3908.peg

8. L-Glutamate 5-Semialdehyde Dehydratase (Spontaneous)
   L-Glutamate 5-semialdehyde -> 1-Pyrroline-5-carboxylate + H2O + H+  (cytosol)

9. L-Glutamine:Pyruvate Aminotransferase, EC 2.6.1.15
   L-glutamine + Pyruvate -> 2-oxoglutaramate + L-alanine  (cytosol)
   Genes: WP_000069259.1

Genes: 1169348.3.2734_1.peg, 1169348.3.1190_14.peg, 1169348.3.1640_10.peg, 1169348.3.2542_14.peg, 1169348.3.3285_8.peg, 1169348.3.3908.peg, WEQ_RS00930, WEQ_RS03120, WEQ_RS10535, WEQ_RS18630, 1169348.3.4210_21.peg, WP_000839747.1, WEQ_RS19250, WEQ_RS07970, WP_001297242.1, WEQ_RS08655, WP_001120699.1, WEQ_RS00400, WP_000069259.1

Subsystem: Urea cycle